One subsystem of Path2Models BMID000000141728, a genome-scale metabolic model of Methanosphaerula palustris (strain ATCC BAA-1556 / DSM 19958 / E1-9c): 4 reactions and 9 genes.
The model assigns no subsystems; reactions are grouped by the KEGG pathway of their KEGG reaction, so a group may be only a fragment of its pathway. Arrows are two-way because the pipeline did not curate directions.

1. dTDP-6-deoxy-L-talose:NADP+ 4-oxidoreductase, EC 1.1.1.133, 1.1.1.134
   H(+) + dTDP-4-dehydro-6-deoxy-L-mannose(2-) + NADPH <-> NADP(+) + dTDP-6-deoxy-beta-L-mannose  (intracellular)
   Genes: rfbD [Mpal_2405] or MetaCyc_GI2F_2466_MONOMER
   KEGG R02776, R02777

2. dTDP-4-dehydro-6-deoxy-D-glucose 3,5-epimerase, EC 5.1.3.13
   dTDP-4-dehydro-6-deoxy-L-mannose(2-) <-> dTDP-4-dehydro-6-deoxy-alpha-D-glucose  (intracellular)
   Genes: MPAL_RS12000 [Mpal_2403] or MetaCyc_GI2F_2464_MONOMER
   KEGG R06514

3. dTDPglucose 4,6-hydro-lyase, EC 4.2.1.46
   H2O + dTDP-4-dehydro-6-deoxy-alpha-D-glucose <-> dTDP-alpha-D-glucose  (intracellular)
   Genes: MPAL_RS01795 [Mpal_0346] or rfbB [Mpal_2404] or MetaCyc_GI2F_2465_MONOMER
   KEGG R06513

4. dTTP:alpha-D-glucose-1-phosphate thymidylyltransferase, EC 2.7.7.24, 2.7.7.33
   H(+) + diphosphate(3-) + dTDP-alpha-D-glucose <-> H(+) + dTTP(3-) + alpha-D-glucose 1-phosphate(2-)  (intracellular)
   Genes: glmU [Mpal_0313] or MPAL_RS12015 [Mpal_2406]
   KEGG R02328

Subsystem: Polyketide sugar unit biosynthesis